Sulfur metabolism in an organism or community that the file does not name
Subsystem of SRR9275121.asm1 (Gibbons-Lab/2021_microbiome_course_data), a genome-scale metabolic model of an organism or community that the file does not name. It holds 4 reactions.
The model file names no subsystems; reactions are grouped by the subsystem or pathway that their identifiers have in BiGG, VMH, KEGG or MetaCyc, so a group may be only a fragment of its pathway.

1. FMNH2 dependent monooxygenase (FDMOtau)
   Reduced FMN + O2 + Taurine → Aminoacetaldehyde + FMN C17H19N4O9P + H2O + H+ + Sulfite  (cytosol)

2. Aminoacetaldehyde oxidation (ALDD31)
   Aminoacetaldehyde + H2O + NAD+ ⇌ Glycine + 2 H+ + NADH  (cytosol)

3. Metanesulfonate reductase  NADPH2 (MSULR), EC 1.8.2.2
   Methanethiol + 3 H2O + 3 NADP+ ⇌ 4 H+ + Methanesulfonate + 3 NADPH  (cytosol)

4. PAPSSH, EC 3.6.2.2
   2 H+ + Adenosine 3',5'-bisphosphate + Sulfate ⇌ H2O + 3'-Phosphoadenylyl sulfate  (cytosol)